Steroid biosynthesis in an organism or community that the file does not name
Subsystem of Corynebacterium_SEED_model (zhangxinyuya/iCZ870), a genome-scale metabolic model of an organism or community that the file does not name. It holds 3 reactions and 2 genes.
The model file names no subsystems; reactions are grouped by the subsystem or pathway that their identifiers have in BiGG, VMH, KEGG or MetaCyc, so a group may be only a fragment of its pathway.

reaction | equation | compartment | EC | gene rule | PMID
rxn07312_c0: rxn07312 | S-Adenosyl-L-methionine + Cycloartenol <=> S-Adenosyl-homocysteine + H+ + 24-Methylenecycloartanol | cytosol_0 | 2.1.1.41 | fig|6666666.1394842.peg.929 | -
rxn03063_c0: S-Adenosyl-L-methionine:zymosterol C-methyltransferase | S-Adenosyl-L-methionine + Zymosterol <=> S-Adenosyl-homocysteine + H+ + Fecosterol | cytosol_0 | 2.1.1.41 | fig|6666666.1394842.peg.929 | -
rxn02290_c0: (S)-2,3-Epoxysqualene mutase (cyclizing, lanosterol-forming) | Squalene 2,3-oxide <=> Lanosterol | cytosol_0 | 5.4.99.7 | fig|6666666.1394842.peg.2429 | -